One subsystem of Mergem of iABA974 (mergem v1.1.0) (AzizBenA/iABA974_SoF1_GEM), a genome-scale metabolic model of an organism or community that the file does not name: 4 reactions and 3 genes.
The model file names no subsystems; reactions are grouped by the subsystem or pathway that their identifiers have in BiGG, VMH, KEGG or MetaCyc, so a group may be only a fragment of its pathway.

1. DGTP:pyruvate 2-O-phosphotransferase, cytosol, EC 2.7.1.40
   DGDP + H+ + Phosphoenolpyruvate → DGTP + Pyruvate  (cytosol)
   Genes: AAFOLC_21820

2. Deoxyadenosine kinase, EC 2.7.1.145, 2.7.1.74, 2.7.1.76
   ATP + Deoxyadenosine → ADP + DAMP + H+  (cytosol)

3. Deoxyguanosine kinase, EC 2.7.1.113, 2.7.1.145, 2.7.1.74
   ATP + Deoxyguanosine → ADP + DGMP + H+  (cytosol)
   Genes: AAFOLC_04925

4. Nucleoside diphosphate kinase  ATPIDP, EC 2.7.4.6
   ATP + IDP ⇌ ADP + ITP  (cytosol)
   Genes: AAFOLC_01350

Genes: AAFOLC_21820, AAFOLC_04925, AAFOLC_01350

Subsystem: Purine metabolism